acrylate degradation II in Stanieria cyanosphaera
Subsystem of Stanieria-Cyanosphaera (paromita98/RECONSTRUCTION-OF-GENOME-SCALE-METABOLIC-MODEL), a genome-scale metabolic model of Stanieria cyanosphaera. It holds 4 reactions and 1 gene.

1. Propanoate:CoA ligase (AMP-forming), EC 6.2.1.17
   ATP + CoA + Propionate => PPi + H+ + AMP + Propionyl-CoA  (cytosol)
   Genes: NC_019748_1_3292779_3294656

2. ATP:propanoate adenylyltransferase, EC 6.2.1.17
   ATP + Propionate => PPi + Propionyladenylate  (cytosol)
   Genes: NC_019748_1_3292779_3294656

3. Propionyladenylate:CoA propionyltransferase, EC 6.2.1.17
   CoA + Propionyladenylate => H+ + AMP + Propionyl-CoA  (cytosol)
   Genes: NC_019748_1_3292779_3294656

4. 3-Hydroxypropionyl-CoA hydro-lyase, EC 4.2.1.116
   3-Hydroxypropanoyl-CoA <=> H2O + Acrylyl-CoA  (cytosol)